KBase model GCF_000024185.1: Purine metabolism
Organism: Methanobrevibacter ruminantium M1
27 reactions and 20 genes.
The model file names no subsystems; reactions are grouped by the subsystem or pathway that their identifiers have in BiGG, VMH, KEGG or MetaCyc, so a group may be only a fragment of its pathway.

1. Adenine aminohydrolase (rxn00926_c0), EC 3.5.4.2
   H2O + H+ + Adenine -> NH3 + HYXN  (cytosol)
   Genes: ade
   KEGG R01244

2. 1-(5-Phospho-D-ribosyl)-5-amino-4-imidazolecarboxylate carboxy-lyase (rxn02938_c0), EC 4.1.1.21
   H+ + 5'-Phosphoribosyl-4-carboxy-5-aminoimidazole -> CO2 + AIR  (cytosol)
   Genes: purE or purE
   KEGG R04209

3. 2-(Formamido)-N1-(5-phosphoribosyl)acetamidine cyclo-ligase (ADP-forming) (rxn02937_c0), EC 6.3.3.1
   ATP + 5'-Phosphoribosylformylglycinamidine <-> ADP + Phosphate + H+ + AIR  (cytosol)
   Genes: purM
   KEGG R04208

4. 2'-Deoxyguanosine 5'-triphosphate:oxydized-thioredoxin 2'-oxidoreductase (rxn05234_c0), EC 1.17.4.2
   GTP + trdrd -> H2O + dGTP + trdox  (cytosol)
   Genes: nrdD
   KEGG R02020

5. ATP:dGDP phosphotransferase (rxn01353_c0), EC 2.7.4.6
   ATP + dGDP <-> ADP + dGTP  (cytosol)
   Genes: ndk
   KEGG R01857

6. rxn04457 (rxn04457_c0)
   5-Hydroxy-2-oxo-4-ureido-2,5-dihydro-1H-imidazole-5-carboxylate -> CO2 + (R)-Allantoin  (cytosol)
   KEGG R06605

7. AMP:diphosphate phospho-D-ribosyltransferase (rxn00139_c0), EC 2.4.2.7, 2.4.2.8
   PRPP + Adenine -> PPi + AMP + H+  (cytosol)
   Genes: hpt
   KEGG R00190

8. 5-phosphoribosylamine:diphosphate phospho-alpha-D-ribosyltransferase (glutamate-amidating) (rxn00790_c0), EC 2.4.2.14
   H2O + L-Glutamine + PRPP -> PPi + L-Glutamate + H+ + 5-Phosphoribosylamine  (cytosol)
   Genes: purF
   KEGG R01072

9. 5-Phospho-D-ribosylamine:glycine ligase (ADP-forming) (rxn02895_c0), EC 6.3.4.13
   ATP + Glycine + 5-Phosphoribosylamine -> ADP + Phosphate + H+ + GAR  (cytosol)
   Genes: purD
   KEGG R04144

10. ATP:GDP phosphotransferase (rxn00237_c0), EC 2.7.4.6
   ATP + GDP <-> ADP + GTP  (cytosol)
   Genes: ndk
   KEGG R00330

11. 1-(5-Phosphoribosyl)-5-amino-4-carboxyimidazole:L-aspartate ligase (ADP-forming) (rxn03147_c0), EC 6.3.2.6
   ATP + L-Aspartate + 5'-Phosphoribosyl-4-carboxy-5-aminoimidazole -> ADP + Phosphate + H+ + SAICAR  (cytosol)
   Genes: purC
   KEGG R04591

12. 1-(5'-Phosphoribosyl)-5-amino-4-(N-succinocarboxamide)-imidazole AMP-lyase (rxn03136_c0), EC 4.3.2.2
   SAICAR <-> H+ + Fumarate + AICAR  (cytosol)
   Genes: purB
   KEGG R04559

13. N6-(1,2-dicarboxyethyl)AMP AMP-lyase (fumarate-forming) (rxn00800_c0), EC 4.3.2.2
   Adenylosuccinate <-> AMP + Fumarate  (cytosol)
   Genes: purB
   KEGG R01083

14. 5-formaminoimidazole-4-carboxamide-1-beta-D-ribofuranosyl 5'-monophosphate synthetase (rxn04784_c0), EC 6.3.4.-, 6.3.4.23
   ATP + Formate + AICAR -> ADP + Phosphate + FAICAR  (cytosol)
   KEGG R06975

15. IMP 1,2-hydrolase (decyclizing) (rxn00832_c0), EC 2.1.2.3, 3.5.4.10
   H2O + IMP <-> FAICAR  (cytosol)
   Genes: MRU_RS03045 or MRU_RS09205
   KEGG R01127

16. ATP:IDP phosphotransferase (rxn00515_c0), EC 2.7.4.6
   ATP + IDP <-> ADP + ITP  (cytosol)
   Genes: ndk
   KEGG R00722

17. ADPribose ribophosphohydrolase (rxn00775_c0), EC 3.6.1.-, 3.6.1.13, 3.6.1.21
   H2O + ADPribose -> AMP + 2 H+ + ribose-5-phosphate  (cytosol)
   Genes: MRU_RS00855
   KEGG R01054_C00117xC03736

18. ATP:guanosine 5'-phosphotransferase (rxn00914_c0), EC 2.7.1.73
   ATP + Guanosine <-> ADP + H+ + GMP  (cytosol)
   Genes: MRU_RS01315
   KEGG R01228

19. ATP:GMP phosphotransferase (rxn00239_c0), EC 2.7.4.8
   ATP + H+ + GMP -> ADP + GDP  (cytosol)
   KEGG R00332

20. ATP diphosphate-lyase (cyclizing; 3',5'-cyclic-AMP-forming) (rxn00065_c0), EC 4.6.1.1
   ATP -> PPi + H+ + cAMP  (cytosol)
   Genes: cyaB or cyaB
   KEGG R00089

21. 5'-Phosphoribosylformylglycinamide:L-glutamine amido-ligase (ADP-forming) (rxn03084_c0), EC 6.3.5.3
   H2O + ATP + L-Glutamine + N-Formyl-GAR -> ADP + Phosphate + L-Glutamate + H+ + 5'-Phosphoribosylformylglycinamidine  (cytosol)
   Genes: purS and purL and purQ
   KEGG R04463

22. ATP:inosine 5'-phosphotransferase (rxn00835_c0), EC 2.7.1.73
   ATP + Inosine <-> ADP + H+ + IMP  (cytosol)
   Genes: MRU_RS01315
   KEGG R01131

23. IMP:L-aspartate ligase (GDP-forming) (rxn00838_c0), EC 6.3.4.4
   GTP + L-Aspartate + IMP -> Phosphate + GDP + 2 H+ + Adenylosuccinate  (cytosol)
   Genes: MRU_RS04770
   KEGG R01135

24. IMP:NAD+ oxidoreductase (rxn00834_c0), EC 1.1.1.205
   H2O + NAD + IMP <-> NADH + H+ + XMP  (cytosol)
   Genes: guaB
   KEGG R01130

25. inosine-5'-phosphate:NADP+ oxidoreductase (aminating) (rxn00837_c0), EC 1.6.6.8, 1.7.1.7
   NADP + NH3 + IMP -> NADPH + 2 H+ + GMP  (cytosol)
   KEGG R01134

26. 2'-Deoxyadenosine 5'-triphosphate:oxydized-thioredoxin 2'-oxidoreductase (rxn05232_c0), EC 1.17.4.2
   ATP + trdrd -> H2O + dATP + trdox  (cytosol)
   Genes: nrdD
   KEGG R02014

27. ATP:dADP phosphotransferase (rxn00839_c0), EC 2.7.4.6
   ATP + dADP <-> ADP + dATP  (cytosol)
   Genes: ndk
   KEGG R01137

Genes: purB, ade, purE, nrdD, hpt, purF, ndk, MRU_RS04770, purC, MRU_RS03045, MRU_RS09205, MRU_RS00855, purD, MRU_RS01315, cyaB, purM, guaB, purS, purL, purQ